One subsystem of AGORA 1.03 Bacillus endophyticus 2102, a genome-scale metabolic model of Bacillus endophyticus 2102: 29 reactions and 47 genes.

1. gluconate 2-dehydrogenase (acceptor)
   FAD + D-gluconate => 2-Dehydro-D-gluconate + FADH2  (cytosol)
   Genes: g.25385.CDS.3572

2. Deoxyribokinase, EC 2.7.1.15
   ATP + 2-deoxy-D-ribose => 2-deoxy-D-ribose 5-phosphate(2-) + ADP + H+  (cytosol)
   Genes: g.25385.CDS.249 or g.25385.CDS.3583

3. 2-Deoxy-D-ribose-5-phosphate acetaldehyde-lyase
   2-deoxy-D-ribose 5-phosphate(2-) <=> acetaldehyde + Glyceraldehyde 3-phosphate  (cytosol)
   Genes: g.25385.CDS.116

4. Transaldolase, EC 2.2.1.2
   Glyceraldehyde 3-phosphate + Sedoheptulose 7-phosphate <=> D-Erythrose 4-phosphate + D-Fructose 6-phosphate  (cytosol)
   Genes: 1196029.3.peg.4305 or 1196029.3.peg.517

5. Sedoheptulose 1,7-bisphosphate D-glyceraldehyde-3-phosphate-lyase, EC 4.1.2, 4.1.2.13
   Sedoheptulose 1,7-bisphosphate <=> Dihydroxyacetone phosphate + D-Erythrose 4-phosphate  (cytosol)
   Genes: g.25385.CDS.2407 or g.25385.CDS.4250 or g.25385.CDS.4668 or g.25385.CDS.4086

6. Transketolase, EC 2.2.1.1
   D-Erythrose 4-phosphate + D-xylulose 5-phosphate(2-) <=> D-Fructose 6-phosphate + Glyceraldehyde 3-phosphate  (cytosol)
   Genes: 1196029.3.peg.1551 or 1196029.3.peg.2150 or 1196029.3.peg.2151

7. Transketolase, EC 2.2.1.1
   alpha-D-Ribose 5-phosphate + D-xylulose 5-phosphate(2-) <=> Glyceraldehyde 3-phosphate + Sedoheptulose 7-phosphate  (cytosol)
   Genes: 1196029.3.peg.1551 or 1196029.3.peg.2150 or 1196029.3.peg.2151

8. ATPSedoheptulose 7-phosphate 1-phosphotransferase, EC 2.7.1, 2.7.1.11
   ATP + Sedoheptulose 7-phosphate => ADP + H+ + Sedoheptulose 1,7-bisphosphate  (cytosol)
   Genes: (g.25385.CDS.2950 or g.25385.CDS.1967 or g.25385.CDS.2375) or (g.25385.CDS.4611 or g.25385.CDS.4518)

9. 2-Deoxy-D-Ribose 1-Phosphate 1, 5-Phosphomutase Ec:5.4.2.7
   2-Deoxy-D-ribose 1-phosphate <=> 2-deoxy-D-ribose 5-phosphate(2-)  (cytosol)
   Genes: g.25385.CDS.1331 or (g.25385.CDS.2084 or g.25385.CDS.2284)

10. beta-D-Glucose-6-phosphateNADP+ 1-oxoreductase, EC 1.1.1.363, 1.1.1.49
   beta-D-glucose 6-phosphate + NADP+ <=> 6-phospho-D-glucono-1,5-lactone + H+ + NADPH  (cytosol)
   Genes: 1196029.3.peg.4268 or 1196029.3.peg.515

11. Glucose 6-Phosphate Dehydrogenase, EC 1.1.1.363, 1.1.1.49
   D-Glucose 6-phosphate + NADP+ <=> 6-phospho-D-glucono-1,5-lactone + H+ + NADPH  (cytosol)
   Genes: 1196029.3.peg.4268 or 1196029.3.peg.515

12. 6-Phosphogluconolactonase, EC 3.1.1.31
   6-phospho-D-glucono-1,5-lactone + H2O => 6-Phospho-D-gluconate + H+  (cytosol)
   Genes: 1196029.3.peg.1660 or 1196029.3.peg.36

13. 6-phosphogluconate dehydratase, EC 4.2.1.12
   6-Phospho-D-gluconate => 2-Dehydro-3-deoxy-D-gluconate 6-phosphate + H2O  (cytosol)

14. 2-dehydro-3-deoxy-phosphogluconate aldolase, EC 4.1.2.14, 4.1.2.55
   2-Dehydro-3-deoxy-D-gluconate 6-phosphate => Glyceraldehyde 3-phosphate + pyruvate  (cytosol)

15. Phosphogluconate Dehydrogenase, EC 1.1.1.351, 1.1.1.44
   6-Phospho-D-gluconate + NADP+ => CO2 + NADPH + D-ribulose 5-phosphate(2-)  (cytosol)
   Genes: 1196029.3.peg.4247 or 1196029.3.peg.4266 or 1196029.3.peg.516

16. Ribulose 5-Phosphate 3-Epimerase, EC 5.1.3.1
   D-ribulose 5-phosphate(2-) <=> D-xylulose 5-phosphate(2-)  (cytosol)
   Genes: g.25385.CDS.2912 or g.25385.CDS.1278

17. Ribose-5-Phosphate Isomerase, EC 5.3.1.6
   alpha-D-Ribose 5-phosphate <=> D-ribulose 5-phosphate(2-)  (cytosol)
   Genes: 1196029.3.peg.1645 or 1196029.3.peg.174 or 1196029.3.peg.2157 or 1196029.3.peg.3213

18. phosphogluconate dehydrogenase, NAD-dependent
   6-Phospho-D-gluconate + NAD+ => CO2 + NADH + D-ribulose 5-phosphate(2-)  (cytosol)
   Genes: g.25385.CDS.892 or g.25385.CDS.4620 or g.25385.CDS.4633

19. Glucose dehydrogenase (ubiquinone-8 as acceptor)
   D-glucose [extracellular space] + H2O [extracellular space] + Ubiquinone-8 [cytosol] => D-gluconate [extracellular space] + H+ [extracellular space] + Ubiquinol-8 [cytosol]

20. Gluconate dehydratase
   D-gluconate => 2-Dehydro-3-deoxy-D-gluconate + H2O  (cytosol)
   Genes: 1196029.3.peg.4023

21. gluconokinase, EC 2.7.1.12
   ATP + D-gluconate => 6-Phospho-D-gluconate + ADP + H+  (cytosol)
   Genes: g.25385.CDS.4755 or g.25385.CDS.4755

22. beta-D-Glucose:NAD+ 1-oxoreductase
   beta D-glucose + NAD+ <=> Gluconolactone + H+ + NADH  (cytosol)
   Genes: 1196029.3.peg.2480 or 1196029.3.peg.310

23. beta-D-Glucose:NADP+ 1-oxoreductase
   beta D-glucose + NADP+ <=> Gluconolactone + H+ + NADPH  (cytosol)
   Genes: 1196029.3.peg.2480 or 1196029.3.peg.310

24. Phosphopentomutase, EC 5.4.2, 5.4.2.2, 5.4.2.7
   alpha-D-Ribose 1-phosphate <=> alpha-D-Ribose 5-phosphate  (cytosol)
   Genes: g.25385.CDS.1331 or g.25385.CDS.4035 or (g.25385.CDS.2284 or g.25385.CDS.2084)

25. Phosphoribosylpyrophosphate Synthetase, EC 2.7.6.1
   ATP + alpha-D-Ribose 5-phosphate <=> AMP + H+ + 5-Phospho-alpha-D-ribose 1-diphosphate  (cytosol)
   Genes: g.25385.CDS.4294

26. Ribokinase, EC 2.7.1.15
   ATP + D-ribose => ADP + H+ + alpha-D-Ribose 5-phosphate  (cytosol)
   Genes: g.25385.CDS.249 or g.25385.CDS.3583

27. D-Ribulokinase
   ATP + D-ribulose => ADP + H+ + D-ribulose 5-phosphate(2-)  (cytosol)
   Genes: g.25385.CDS.978 or g.25385.CDS.2887

28. L-ribulokinase (L-ribulose), EC 2.7.1.16
   ATP + L-Ribulose => ADP + H+ + L-Ribulose 5-phosphate  (cytosol)
   Genes: g.25385.CDS.978

29. Xylulokinase, EC 2.7.1.17
   ATP + D-xylulose => ADP + H+ + D-xylulose 5-phosphate(2-)  (cytosol)
   Genes: g.25385.CDS.864 or g.25385.CDS.4412

Genes: g.25385.CDS.3572, g.25385.CDS.249, g.25385.CDS.3583, g.25385.CDS.116, g.25385.CDS.2407, g.25385.CDS.4250, g.25385.CDS.4668, g.25385.CDS.4086, 1196029.3.peg.4268, 1196029.3.peg.515, 1196029.3.peg.4023, 1196029.3.peg.4247, 1196029.3.peg.4266, 1196029.3.peg.516, g.25385.CDS.892, g.25385.CDS.4620, g.25385.CDS.4633, g.25385.CDS.4755, 1196029.3.peg.2480, 1196029.3.peg.310, g.25385.CDS.2950, g.25385.CDS.1967, g.25385.CDS.2375, g.25385.CDS.4611, g.25385.CDS.4518, 1196029.3.peg.1660, 1196029.3.peg.36, g.25385.CDS.1331, g.25385.CDS.4035, g.25385.CDS.2284, g.25385.CDS.2084, g.25385.CDS.4294, g.25385.CDS.978, g.25385.CDS.2887, g.25385.CDS.2912, g.25385.CDS.1278, 1196029.3.peg.1645, 1196029.3.peg.174, 1196029.3.peg.2157, 1196029.3.peg.3213, 1196029.3.peg.4305, 1196029.3.peg.517, 1196029.3.peg.1551, 1196029.3.peg.2150, 1196029.3.peg.2151, g.25385.CDS.864, g.25385.CDS.4412

Subsystem: Pentose phosphate pathway